One subsystem of EMBL GEMs Chlorobium phaeobacteroides DSM 266, a genome-scale metabolic model of Chlorobium phaeobacteroides DSM 266: 37 reactions and 38 genes.
The model file names no subsystems; reactions are grouped by the subsystem or pathway that their identifiers have in BiGG, VMH, KEGG or MetaCyc, so a group may be only a fragment of its pathway.

- (S)-Propane-1,2-diol [extracellular space] ⇌ (S)-Propane-1,2-diol [cytosol]. S-Propane-1,2-diol facilitated transport, no gene assigned.
- H+ + L-Lactaldehyde + Nicotinamide adenine dinucleotide - reduced ⇌ (S)-Propane-1,2-diol + Nicotinamide adenine dinucleotide in the cytosol. Lacaldehyde reductase (S-propane-1,2-diol forming) (EC 1.1.1.77), encoded by WP_011744878.1 or WP_011745347.1 or WP_011745962.1.
- 5-Dehydro-D-gluconate + H+ + Nicotinamide adenine dinucleotide phosphate - reduced ⇌ D-Gluconate + Nicotinamide adenine dinucleotide phosphate in the cytosol. 5-dehydro-D-gluconate reductase (EC 1.1.1.69), encoded by WP_011744096.1.
- D-Ribulose 5-phosphate ⇌ D-Arabinose 5-phosphate in the cytosol. Arabinose-5-phosphate isomerase (EC 5.3.1.13), encoded by WP_041467488.1.
- N-acetylmuramate 6-phosphate + H2O → N-Acetyl-D-glucosamine 6-phosphate + D-Lactate in the cytosol. N-acetylmuramate 6-phosphate hydrolase (EC 4.2.1.126), no gene assigned.
- Methanol + Nicotinamide adenine dinucleotide ⇌ Formaldehyde + H+ + Nicotinamide adenine dinucleotide - reduced in the cytosol. Alcohol dehydrogenase (methanol) (EC 1.1.1.244), encoded by WP_011745347.1.
- D-Glyceraldehyde + H+ + Nicotinamide adenine dinucleotide - reduced ⇌ Glycerol + Nicotinamide adenine dinucleotide in the cytosol. Alcohol dehydrogenase (glycerol) (EC 1.1.1.72), encoded by WP_011744878.1.
- ATP + Glycerol → ADP + Glycerol 3-phosphate + H+ in the cytosol. Glycerol kinase (EC 2.7.1.30), encoded by WP_015961109.1.
- Glycerol 3-phosphate + Nicotinamide adenine dinucleotide phosphate ⇌ Dihydroxyacetone phosphate + H+ + Nicotinamide adenine dinucleotide phosphate - reduced in the cytosol. Glycerol-3-phosphate dehydrogenase (NADP) (EC 1.1.1.94), encoded by WP_011746343.1.
- Dihydroxyacetone phosphate + H2O → Dihydroxyacetone + Phosphate in the cytosol. Alkaline phosphatase (EC 3.1.3.2), encoded by WP_015961204.1.
- D-Tagatose 1,6-biphosphate ⇌ Dihydroxyacetone phosphate + Glyceraldehyde 3-phosphate in the cytosol. Tagatose-bisphosphate aldolase (EC 4.1.2.40), no gene assigned.
- Nicotinamide adenine dinucleotide + Butanol ⇌ Butanal + H+ + Nicotinamide adenine dinucleotide - reduced in the cytosol. Alcohol dehydrogenase (butanol) (EC 1.1.1, 1.1.1.-), encoded by WP_011744878.1 or WP_011745347.1.
- Acetaldehyde + H2O + Nicotinamide adenine dinucleotide → Acetate + 2 H+ + Nicotinamide adenine dinucleotide - reduced in the cytosol. Aldehyde dehydrogenase (acetaldehyde, NAD) (EC 1.2.1.5), encoded by WP_011745962.1.
- D Arabinose ⇌ D-Ribulose in the cytosol. L-fucose isomerase (EC 5.3.1.3), encoded by WP_011745719.1.
- H2O + Cyclic diguanosine monophosphate → H+ + 5-Phosphoguanylyl(3->5)guanosine in the cytosol. 3,5-cyclic-nucleotide phosphodiesterase, encoded by WP_011744755.1 or WP_011745656.1 or WP_011745657.1 or WP_011745742.1.
- Galactitol 1-phosphate + Nicotinamide adenine dinucleotide ⇌ H+ + Nicotinamide adenine dinucleotide - reduced + D-Tagatose 6-phosphate in the cytosol. Galactitol-1-phosphate dehydrogenase (EC 1.1.1.251, 1.1.1.), encoded by WP_011744868.1.
- ATP + D-Tagatose 6-phosphate → ADP + H+ + D-Tagatose 1,6-biphosphate in the cytosol. Phosphofructokinase (EC 2.7.1.56), encoded by WP_011744478.1 or WP_049751783.1.
- ATP + D-Mannose → ADP + H+ + D-Mannose 6-phosphate in the cytosol. Hexokinase (D-mannose:ATP) (EC 2.7.1.7), encoded by WP_015961249.1.
- D-Mannose 6-phosphate ⇌ D-Fructose 6-phosphate in the cytosol. Mannose-6-phosphate isomerase (EC 5.3.1.8), encoded by WP_011744111.1 or WP_011745207.1.
- D-Mannose 1-phosphate ⇌ D-Mannose 6-phosphate in the cytosol. Phosphomannomutase (EC 5.4.2.8), encoded by WP_011744111.1 or WP_011744280.1 or WP_011744301.1.
- ATP + D-Fructose → ADP + D-Fructose 6-phosphate + H+ in the cytosol. Hexokinase (D-fructose:ATP) (EC 2.7.1.4), encoded by WP_015961249.1.
- H+ + Hydroxypyruvate + Nicotinamide adenine dinucleotide - reduced → (R)-Glycerate + Nicotinamide adenine dinucleotide in the cytosol. Hydroxypyruvate reductase (NADH) (EC 1.1.1.81), encoded by WP_011744956.1.
- Myo-Inositol + Nicotinamide adenine dinucleotide phosphate ⇌ H+ + Nicotinamide adenine dinucleotide phosphate - reduced + 2-Inosose in the cytosol. Ketoinositol reductase, no gene assigned.
- 2-Methylcitrate → Cis-2-Methylaconitate + H2O in the cytosol. 2-methylcitrate dehydratase (EC 4.2.1.79), no gene assigned.
- Cis-2-Methylaconitate + H2O ⇌ Methylisocitrate in the cytosol. 2-methylisocitrate dehydratase (EC 4.2.1.99), encoded by WP_011744016.1 or WP_011744682.1.
- Succinyl-CoA → (S)-Methylmalonyl-CoA in the cytosol. Methylmalonyl-CoA mutase, encoded by WP_011745025.1.
- (R)-Methylmalonyl-CoA ⇌ (S)-Methylmalonyl-CoA in the cytosol. Methylmalonyl-CoA epimerase (EC 5.1.99.1), encoded by WP_011745028.1.
- Succinyl-CoA → (R)-Methylmalonyl-CoA in the cytosol. Methylmalonyl-CoA mutase (EC 5.4.99.2), encoded by WP_011745025.1 or (WP_011745025.1 and WP_011745026.1).
- Trehalose ⇌ Maltose in the cytosol. Maltose trehalose isomerase (EC 5.4.99.16), encoded by WP_011746301.1.
- ATP + Coenzyme A + Phenylacetic acid → AMP + Phenylacetyl-CoA + Diphosphate in the cytosol. Phenylacetate-CoA ligase (EC 6.2.1.30), encoded by WP_011745787.1.
- 2-Phosphoglycolate + H2O → Glycolate + Phosphate in the cytosol. Phosphoglycolate phosphatase (EC 3.1.3.18), encoded by WP_011745005.1 or WP_011745094.1 or WP_015961110.1.
- D-Glucose 1-phosphate ⇌ D-Glucose 6-phosphate in the cytosol. Phosphoglucomutase (EC 5.4.2.5), encoded by WP_011744301.1 or WP_015961212.1.
- 2-Oxobutanoate + Coenzyme A + Ferredoxin (oxidized form 4:2) ⇌ CO2 + H+ + Propanoyl-CoA + Ferredoxin (reduced form 4:2) in the cytosol. Pyruvate synthase, no gene assigned.
- 4-Methyl-2-oxopentanoate + Coenzyme A + Ferredoxin (oxidized form 4:2) ⇌ CO2 + H+ + Isovaleryl-CoA + Ferredoxin (reduced form 4:2) in the cytosol. 4-methyl-2-oxopentaoate dehydrogenase (ferredoxin), no gene assigned.
- 3-Methyl-2-oxobutanoate + Coenzyme A + Ferredoxin (oxidized form 4:2) ⇌ CO2 + H+ + Isobutyryl-CoA + Ferredoxin (reduced form 4:2) in the cytosol. 3-methyl-2-oxobutanoate dehydrogenase (ferredoxin), no gene assigned.
- Alpha-D-Ribose 1-phosphate ⇌ Alpha-D-Ribose 5-phosphate in the cytosol. Phosphopentomutase (EC 5.4.2, 5.4.2.2, 5.4.2.7), encoded by WP_011744301.1.
- UDPglucose ⇌ UDPgalactose in the cytosol. UDPglucose 4-epimerase (EC 5.1.3.2), encoded by WP_011745810.1 or WP_011746073.1 or WP_011746088.1 or WP_015961150.1 or WP_015961186.1.

Genes: WP_011744096.1, WP_041467488.1, WP_011745347.1, WP_011744878.1, WP_011745962.1, WP_015961204.1, WP_011745719.1, WP_011744755.1, WP_011745656.1, WP_011745657.1, WP_011745742.1, WP_011746343.1, WP_011744868.1, WP_015961109.1, WP_015961249.1, WP_011744956.1, WP_011744111.1, WP_011745207.1, WP_011744016.1, WP_011744682.1, WP_011745028.1, WP_011745025.1, WP_011745026.1, WP_011746301.1, WP_011745787.1, WP_011744478.1, WP_049751783.1, WP_011745005.1, WP_011745094.1, WP_015961110.1, WP_011744301.1, WP_015961212.1, WP_011744280.1, WP_011745810.1, WP_011746073.1, WP_011746088.1, WP_015961150.1, WP_015961186.1

Subsystem: Alternate Carbon Metabolism